A KEGG organism pathway
Organism: Alcaligenes sp. SDU_A2 (Prokaryotes > Bacteria > Betaproteobacteria > Alcaligenes)
Derived from the reference map by orthology, which does not show that the pathway is active here.
Only part of this genome's gene assignments is listed here.

[Reactions]
  Acetyl-CoA <=> Malonyl-CoA. ATP + Acetyl-CoA + HCO3- <=> ADP + Orthophosphate + Malonyl-CoA (R00742, EC 6.4.1.2). Catalysed by acetyl-CoA carboxylase, biotin carboxylase subunit: accC (AADW57_15125); acetyl-CoA carboxylase carboxyl transferase subunit beta: accD (AADW57_06040).
  Fumarate <=> (S)-Malate. (S)-Malate <=> Fumarate + H2O (R01082, EC 4.2.1.2). Catalysed by fumarate hydratase, class II: fumC (AADW57_09290).
  Succinate <=> Succinyl-CoA. ATP + Succinate + CoA <=> ADP + Orthophosphate + Succinyl-CoA (R00405, EC 6.2.1.5). Catalysed by succinyl-CoA synthetase alpha subunit: sucD (AADW57_07925); succinyl-CoA synthetase beta subunit: sucC (AADW57_07920).
  2-Oxoglutarate <=> Isocitrate. Isocitrate + NADP+ <=> 2-Oxoglutarate + CO2 + NADPH + H+ (R00267, EC 1.1.1.42). Catalysed by isocitrate dehydrogenase: icd (AADW57_05325).
  Isocitrate <=> cis-Aconitate. Isocitrate <=> cis-Aconitate + H2O (R01900, EC 4.2.1.3). Catalysed by aconitate hydratase 2 / 2-methylisocitrate dehydratase: acnB (AADW57_12550).
  cis-Aconitate <=> Citrate. Citrate <=> cis-Aconitate + H2O (R01325, EC 4.2.1.3). Catalysed by aconitate hydratase 2 / 2-methylisocitrate dehydratase: acnB.
  Oxaloacetate + Acetyl-CoA <=> Citrate. Citrate + CoA <=> Acetyl-CoA + H2O + Oxaloacetate (R00351, EC 2.3.3.5). Catalysed by 2-methylcitrate synthase: prpC (AADW57_12535).
  Isocitrate <=> Oxalosuccinate. Isocitrate + NADP+ <=> Oxalosuccinate + NADPH + H+ (R01899, EC 1.1.1.42). Catalysed by isocitrate dehydrogenase: icd.
  Oxalosuccinate <=> 2-Oxoglutarate. Oxalosuccinate <=> 2-Oxoglutarate + CO2 (R00268, EC 1.1.1.42). Catalysed by isocitrate dehydrogenase: icd.
  2-Oxoglutarate <=> L-Glutamate. L-Glutamate + NADP+ + H2O <=> 2-Oxoglutarate + Ammonia + NADPH + H+ (R00248, EC 1.4.1.4). Catalysed by glutamate dehydrogenase (NADP+): gdhA (AADW57_07215).
  Sulfate <=> Adenylyl sulfate. ATP + Sulfate <=> Diphosphate + Adenylyl sulfate (R00529, EC 2.7.7.4). Catalysed by sulfate adenylyltransferase subunit 2: cysD (AADW57_04485).
  (Z)-But-2-ene-1,2,3-tricarboxylate <=> (2S,3R)-3-Hydroxybutane-1,2,3-tricarboxylate. (2S,3R)-3-Hydroxybutane-1,2,3-tricarboxylate <=> (Z)-But-2-ene-1,2,3-tricarboxylate + H2O (R04425, EC 4.2.1.99). Catalysed by aconitate hydratase 2 / 2-methylisocitrate dehydratase: acnB.
  Glycolate <=> Glyoxylate. Glycolate + Oxygen <=> Glyoxylate + Hydrogen peroxide (R00475, EC 1.1.3.15). Catalysed by glycolate dehydrogenase FAD-linked subunit: glcD (AADW57_11845).
  Glycolate <=> Glyoxylate. Glycolate + Acceptor <=> Glyoxylate + Reduced acceptor (R00476, EC 1.1.99.14). Catalysed by glycolate dehydrogenase FAD-linked subunit: glcD.
  Pyruvate <=> Phosphoenolpyruvate. ATP + Pyruvate <=> ADP + Phosphoenolpyruvate (R00200, EC 2.7.1.40). Catalysed by pyruvate kinase: pyk (AADW57_15040).
  Pyruvate <=> Acetyl-CoA. Pyruvate + CoA + NAD+ <=> Acetyl-CoA + CO2 + NADH + H+ (R00209, EC 1.2.1.104). Catalysed by pyruvate dehydrogenase E1 component: aceE (AADW57_08475); dihydrolipoyl dehydrogenase: lpdA (AADW57_08485), lpdA (AADW57_12425).
  2-Oxoglutarate <=> Succinyl-CoA. 2-Oxoglutarate + CoA + NAD+ <=> Succinyl-CoA + CO2 + NADH + H+ (R08549, EC 1.2.1.105). Catalysed by dihydrolipoyl dehydrogenase: lpdA; 2-oxoglutarate dehydrogenase E2 component (dihydrolipoamide succinyltransferase): odhB (AADW57_12430).
  L-Glutamate <=> L-Glutamyl-tRNA(Glu). tRNA(Glu) + L-Glutamate + ATP <=> L-Glutamyl-tRNA(Glu) + Diphosphate + AMP (R05578, EC 6.1.1.17). Catalysed by glutamyl-tRNA synthetase: gltX (AADW57_03705).
  L-Glutamyl-tRNA(Glu) <=> (S)-4-Amino-5-oxopentanoate. L-Glutamyl-tRNA(Glu) + NADPH + H+ <=> (S)-4-Amino-5-oxopentanoate + tRNA(Glu) + NADP+ (R04109, EC 1.2.1.70). Catalysed by glutamyl-tRNA reductase: hemA (AADW57_16220).
  5-Aminolevulinate <=> Porphobilinogen. 2 5-Aminolevulinate <=> Porphobilinogen + 2 H2O (R00036, EC 4.2.1.24). Catalysed by porphobilinogen synthase: hemB (AADW57_01750).
  Isocitrate <=> Glyoxylate. Isocitrate <=> Succinate + Glyoxylate (R00479, EC 4.1.3.1). Catalysed by isocitrate/methylisocitrate lyase: aceA (AADW57_07125).
  2-Phospho-D-glycerate <=> 3-Phospho-D-glycerate (R01518, EC 5.4.2.11). Catalysed by 2,3-bisphosphoglycerate-dependent phosphoglycerate mutase: gpmA (AADW57_15880).
  4-Maleylacetoacetate <=> 4-Fumarylacetoacetate (R03181, EC 5.2.1.2). Catalysed by maleylacetoacetate isomerase: maiA (AADW57_06490).
  (S)-Allantoin <=> Allantoate. (S)-Allantoin + H2O <=> Allantoate (R02425, EC 3.5.2.5). Catalysed by allantoinase: puuE (AADW57_07275).
  2,3,4,5-Tetrahydrodipicolinate <=> (2S,4S)-4-Hydroxy-2,3,4,5-tetrahydrodipicolinate. 2,3,4,5-Tetrahydrodipicolinate + NAD+ + H2O <=> (2S,4S)-4-Hydroxy-2,3,4,5-tetrahydrodipicolinate + NADH + H+ (R04198, EC 1.17.1.8). Catalysed by 4-hydroxy-tetrahydrodipicolinate reductase: dapB (AADW57_05140).
  2,3,4,5-Tetrahydrodipicolinate <=> (2S,4S)-4-Hydroxy-2,3,4,5-tetrahydrodipicolinate. 2,3,4,5-Tetrahydrodipicolinate + NADP+ + H2O <=> (2S,4S)-4-Hydroxy-2,3,4,5-tetrahydrodipicolinate + NADPH + H+ (R04199, EC 1.17.1.8). Catalysed by 4-hydroxy-tetrahydrodipicolinate reductase: dapB.
  2,3,4,5-Tetrahydrodipicolinate <=> N-Succinyl-2-L-amino-6-oxoheptanedioate. Succinyl-CoA + 2,3,4,5-Tetrahydrodipicolinate + H2O <=> CoA + N-Succinyl-2-L-amino-6-oxoheptanedioate (R04365, EC 2.3.1.117). Catalysed by 2,3,4,5-tetrahydropyridine-2,6-dicarboxylate N-succinyltransferase: dapD (AADW57_10310).

[Other genes on the map]
  prpB (AADW57_12530): methylisocitrate lyase [K03417; EC 4.1.3.30]

Name of this pathway: Microbial metabolism in diverse environments - Alcaligenes sp. SDU_A2
KEGG pathway alcs01120
Class: Pathway map
